AGORA2 Clostridium jeddahtimonense CL 2: Cholesterol metabolism
Organism: Clostridium jeddahtimonense CL 2
4 reactions and 5 genes.

- Dimethylallyl diphosphate + Isopentenyl diphosphate → Geranyl diphosphate + Diphosphate in the cytosol. Dimethylallyltranstransferase (EC 2.5.1.1), encoded by unknown gene and Clostridium_jeddahtimonense_CL_2.RAST.CDS.2314 and unknown genes.
- Geranyl diphosphate + Isopentenyl diphosphate → Farnesyl diphosphate + Diphosphate in the cytosol. Geranyltranstransferase (EC 2.5.1.10), encoded by unknown genes and Clostridium_jeddahtimonense_CL_2.RAST.CDS.2314 and unknown gene.
- Farnesyl diphosphate + Isopentenyl diphosphate → 2-trans,6-trans,10-trans-geranylgeranyl diphosphate(3-) + Diphosphate in the cytosol. Farnesyltranstransferase (EC 2.5.1.29), encoded by Clostridium_jeddahtimonense_CL_2.RAST.CDS.527 or Clostridium_jeddahtimonense_CL_2.RAST.CDS.3069.
- Farnesyl diphosphate + Isopentenyl diphosphate → Diphosphate + trans,trans,cis-Geranylgeranyl diphosphate in the cytosol. Farnesyltranstransferase (Trans, Trans, Cis-Geranylgeranyl Diphosphate-Generating) (EC 2.5.1.-), encoded by Clostridium_jeddahtimonense_CL_2.RAST.CDS.1623 or Clostridium_jeddahtimonense_CL_2.RAST.CDS.1718.